A KEGG organism pathway
Organism: Paraburkholderia kirstenboschensis (Prokaryotes > Bacteria > Betaproteobacteria > Paraburkholderia) (part 5 of 10)
Derived from the reference map by orthology, which does not show that the pathway is active here.

## Reaction sequence 72 (genes listed for only part of it)
(1) Uroporphyrinogen III <=> Precorrin 2. Reaction R03194 (cobA, hemDX), as in step 1 of reaction sequence 70.
(2) Precorrin 2 <=> Precorrin 3A. S-Adenosyl-L-methionine + Precorrin 2 <=> S-Adenosyl-L-homocysteine + Precorrin 3A + H+ (R03948, EC 2.1.1.130). Catalysed by precorrin-2/cobalt-factor-2 C20-methyltransferase: RW095_21065.
(3) Precorrin 3A <=> Precorrin 3B. Precorrin 3A + Oxygen + NADH + H+ <=> Precorrin 3B + NAD+ + H2O (R05217, EC 1.14.13.83). Catalysed by precorrin-3B synthase: RW095_21075.
(4) Precorrin 3B <=> Precorrin 4. S-Adenosyl-L-methionine + Precorrin 3B <=> S-Adenosyl-L-homocysteine + Precorrin 4 (R05180, EC 2.1.1.131). Catalysed by cobalt-precorrin 5A hydrolase / cobalt-factor III methyltransferase / precorrin-3B C17-methyltransferase: cobJ.
(5) Precorrin 4 <=> Precorrin 5. S-Adenosyl-L-methionine + Precorrin 4 <=> S-Adenosyl-L-homocysteine + Precorrin 5 (R05181, EC 2.1.1.133). Catalysed by precorrin-4/cobalt-precorrin-4 C11-methyltransferase: cobM.
(6) Precorrin 5 <=> Precorrin 6X. Reaction R05219. No gene is listed for this step.
(7) Precorrin 6X <=> Precorrin 6Y. Precorrin 6Y + NADP+ <=> Precorrin 6X + NADPH + H+ (R05150, EC 1.3.1.54). Catalysed by precorrin-6A/cobalt-precorrin-6A reductase: RW095_21090.
(8) Precorrin 6Y <=> Precorrin 8X. 2 S-Adenosyl-L-methionine + Precorrin 6Y <=> 2 S-Adenosyl-L-homocysteine + Precorrin 8X + CO2 (R05149, EC 2.1.1.132). Catalysed by precorrin-6B C5,15-methyltransferase / cobalt-precorrin-6B C5,C15-methyltransferase: cbiE.
(9) Precorrin 8X <=> Hydrogenobyrinate (R05177, EC 5.4.99.61). Catalysed by precorrin-8X/cobalt-precorrin-8 methylmutase: RW095_21070.
(10) Hydrogenobyrinate <=> Hydrogenobyrinate a,c diamide. Hydrogenobyrinate + 2 L-Glutamine + 2 ATP + 2 H2O <=> Hydrogenobyrinate a,c diamide + 2 Orthophosphate + 2 L-Glutamate + 2 ADP (R05224, EC 6.3.5.9). Catalysed by cobyrinic acid a,c-diamide synthase: RW095_08735.
(11) Hydrogenobyrinate a,c diamide <=> Cob(II)yrinate a,c diamide. Hydrogenobyrinate a,c diamide + Cobalt ion + ATP + H2O <=> Cob(II)yrinate a,c diamide + Orthophosphate + ADP + H+ (R05227, EC 6.6.1.2). Catalysed by cobaltochelatase CobN: cobN (RW095_08710).

## Reaction sequence 73 (genes listed for only part of it)
(1) UDP-N-acetyl-alpha-D-glucosamine <=> UDP-3-O-(3-hydroxytetradecanoyl)-N-acetylglucosamine. (3R)-3-Hydroxytetradecanoyl-[acyl-carrier protein] + UDP-N-acetyl-alpha-D-glucosamine <=> Acyl-carrier protein + UDP-3-O-(3-hydroxytetradecanoyl)-N-acetylglucosamine (R04567, EC 2.3.1.129). Catalysed by UDP-N-acetylglucosamine acyltransferase: lpxA (RW095_25985).
(2) UDP-3-O-(3-hydroxytetradecanoyl)-N-acetylglucosamine <=> UDP-3-O-(3-hydroxytetradecanoyl)-D-glucosamine. UDP-3-O-(3-hydroxytetradecanoyl)-N-acetylglucosamine + H2O <=> UDP-3-O-(3-hydroxytetradecanoyl)-D-glucosamine + Acetate (R04587, EC 3.5.1.108). Catalysed by UDP-3-O-[3-hydroxymyristoyl] N-acetylglucosamine deacetylase: lpxC (RW095_32935).
(3) UDP-3-O-(3-hydroxytetradecanoyl)-D-glucosamine <=> UDP-2,3-bis(3-hydroxytetradecanoyl)glucosamine. UDP-3-O-(3-hydroxytetradecanoyl)-D-glucosamine + (3R)-3-Hydroxytetradecanoyl-[acyl-carrier protein] <=> UDP-2,3-bis(3-hydroxytetradecanoyl)glucosamine + Acyl-carrier protein (R04550, EC 2.3.1.191). Catalysed by UDP-3-O-[3-hydroxymyristoyl] glucosamine N-acyltransferase: lpxD (RW095_03340), lpxD (RW095_25975).
(4) UDP-2,3-bis(3-hydroxytetradecanoyl)glucosamine <=> Lipid X. UDP-2,3-bis(3-hydroxytetradecanoyl)glucosamine + H2O <=> UMP + Lipid X (R04549, EC 3.6.1.54). Catalysed by UDP-2,3-diacylglucosamine hydrolase: RW095_25595.
(5) UDP-2,3-bis(3-hydroxytetradecanoyl)glucosamine + Lipid X <=> Lipid A disaccharide. UDP-2,3-bis(3-hydroxytetradecanoyl)glucosamine + Lipid X <=> UDP + Lipid A disaccharide (R04606, EC 2.4.1.182). Catalysed by lipid-A-disaccharide synthase: lpxB (RW095_25990).
(6) Lipid A disaccharide <=> 2,3,2'3'-Tetrakis(3-hydroxytetradecanoyl)-D-glucosaminyl-1,6-beta-D-glucosamine 1,4'-bisphosphate. ATP + Lipid A disaccharide <=> ADP + 2,3,2'3'-Tetrakis(3-hydroxytetradecanoyl)-D-glucosaminyl-1,6-beta-D-glucosamine 1,4'-bisphosphate (R04657, EC 2.7.1.130). Catalysed by tetraacyldisaccharide 4'-kinase: lpxK (RW095_31565).
(7) 2,3,2'3'-Tetrakis(3-hydroxytetradecanoyl)-D-glucosaminyl-1,6-beta-D-glucosamine 1,4'-bisphosphate <=> 3-Deoxy-D-manno-octulosonyl-lipid IV(A). 2,3,2'3'-Tetrakis(3-hydroxytetradecanoyl)-D-glucosaminyl-1,6-beta-D-glucosamine 1,4'-bisphosphate + CMP-3-deoxy-D-manno-octulosonate <=> 3-Deoxy-D-manno-octulosonyl-lipid IV(A) + CMP (R04658, EC 2.4.99.12). Catalysed by 3-deoxy-D-manno-octulosonic-acid transferase: waaA (RW095_39115).
(8) 3-Deoxy-D-manno-octulosonyl-lipid IV(A) <=> KDO2-lipid IVA. 3-Deoxy-D-manno-octulosonyl-lipid IV(A) + CMP-3-deoxy-D-manno-octulosonate <=> KDO2-lipid IVA + CMP (R05074, EC 2.4.99.13). Catalysed by 3-deoxy-D-manno-octulosonic-acid transferase: waaA.
(9) KDO2-lipid IVA <=> Lauroyl-KDO2-lipid IV(A). Dodecanoyl-[acyl-carrier protein] + KDO2-lipid IVA <=> Lauroyl-KDO2-lipid IV(A) + Acyl-carrier protein (R05146, EC 2.3.1.241). Catalysed by Kdo2-lipid IVA lauroyltransferase/acyltransferase: RW095_02425, RW095_29175, RW095_35615.
(10) Lauroyl-KDO2-lipid IV(A) <=> KDO2-lipid A. Reaction R05075. No gene is listed for this step.

## Reaction sequence 74 (genes listed for only part of it)
(1) Acetyl-CoA <=> Pyruvate. Reaction R01196 or R10866. No gene is listed for this step.
(2) Pyruvate <=> Phosphoenolpyruvate. ATP + Pyruvate + H2O <=> AMP + Phosphoenolpyruvate + Orthophosphate (R00199, EC 2.7.9.2). Catalysed by pyruvate, water dikinase: ppsA (RW095_26010).
(3) Phosphoenolpyruvate <=> Oxaloacetate. Orthophosphate + Oxaloacetate <=> H2O + Phosphoenolpyruvate + CO2 (R00345, EC 4.1.1.31). Catalysed by phosphoenolpyruvate carboxylase: ppc (RW095_39760).
(4) Oxaloacetate <=> (S)-Malate. Reaction R00342 (RW095_15680), as in step 10 of reaction sequence 4.
(5) (S)-Malate <=> Fumarate. Reaction R01082 (RW095_30835, RW095_06785, fumC), as in step 9 of reaction sequence 4.
(6) Fumarate <=> Succinate. Reaction R02164 (sdhA, RW095_15705, RW095_16490, sdhC, sdhD), as in step 8 of reaction sequence 4.
(7) Succinate <=> Succinyl-CoA. Reaction R00405 (sucD, sucC), as in step 7 of reaction sequence 4.
(8) Succinyl-CoA <=> 2-Oxoglutarate. Reaction R01197. No gene is listed for this step.
(9) 2-Oxoglutarate <=> Isocitrate. Reaction R00267 (RW095_13100, icd), as in step 3 of reaction sequence 4.
(10) Isocitrate <=> cis-Aconitate. Reaction R01900 (acnA), as in step 2 of reaction sequence 4.
(11) cis-Aconitate <=> Citrate. Reaction R01325 (acnA), as in step 2 of reaction sequence 4.
(12) Citrate <=> (3S)-Citryl-CoA. Reaction R01322. No gene is listed for this step.
(13) (3S)-Citryl-CoA <=> Oxaloacetate + Acetyl-CoA. Reaction R00354. No gene is listed for this step.

## Reaction sequence 75 (genes listed for only part of it)
(1) Malonyl-[acyl-carrier protein] <=> Malonyl-[acp] methyl ester. S-Adenosyl-L-methionine + Malonyl-[acyl-carrier protein] <=> S-Adenosyl-L-homocysteine + Malonyl-[acp] methyl ester (R09543, EC 2.1.1.197). Catalysed by malonyl-CoA O-methyltransferase: RW095_36705.
(2) Malonyl-[acp] methyl ester <=> 3-Ketoglutaryl-[acp] methyl ester. Malonyl-[acp] methyl ester + Malonyl-[acyl-carrier protein] <=> 3-Ketoglutaryl-[acp] methyl ester + CO2 + Acyl-carrier protein (R10115, EC 2.3.1.179, 2.3.1.41). Catalysed by 3-oxoacyl-[acyl-carrier-protein] synthase I: RW095_23105, RW095_23125; 3-oxoacyl-[acyl-carrier-protein] synthase II: RW095_23120, fabF.
(3) 3-Ketoglutaryl-[acp] methyl ester <=> 3-Hydroxyglutaryl-[acp] methyl ester. 3-Ketoglutaryl-[acp] methyl ester + NADPH + H+ <=> 3-Hydroxyglutaryl-[acp] methyl ester + NADP+ (R10116, EC 1.1.1.100). Catalysed by 3-oxoacyl-[acyl-carrier protein] reductase: RW095_02200, RW095_02625, RW095_04360, RW095_04855, RW095_15750, RW095_17060, RW095_20170, RW095_23115, fabG, RW095_26370, RW095_28645, RW095_29495, RW095_29970, RW095_30570, RW095_39865, RW095_40665.
(4) 3-Hydroxyglutaryl-[acp] methyl ester <=> Enoylglutaryl-[acp] methyl ester. 3-Hydroxyglutaryl-[acp] methyl ester <=> Enoylglutaryl-[acp] methyl ester + H2O (R10117, EC 4.2.1.59). Catalysed by 3-hydroxyacyl-[acyl-carrier-protein] dehydratase: fabZ.
(5) Enoylglutaryl-[acp] methyl ester <=> Glutaryl-[acp] methyl ester. Enoylglutaryl-[acp] methyl ester + NADPH + H+ <=> Glutaryl-[acp] methyl ester + NADP+ (R10118, EC 1.3.1.10). Catalysed by enoyl-[acyl-carrier protein] reductase I: fabI.
(6) Glutaryl-[acp] methyl ester <=> 3-Ketopimeloyl-[acp] methyl ester. Glutaryl-[acp] methyl ester + Malonyl-[acyl-carrier protein] <=> 3-Ketopimeloyl-[acp] methyl ester + CO2 + Acyl-carrier protein (R10119, EC 2.3.1.179, 2.3.1.41). Catalysed by 3-oxoacyl-[acyl-carrier-protein] synthase I: RW095_23105, RW095_23125; 3-oxoacyl-[acyl-carrier-protein] synthase II: RW095_23120, fabF.
(7) 3-Ketopimeloyl-[acp] methyl ester <=> 3-Hydroxypimeloyl-[acp] methyl ester. 3-Ketopimeloyl-[acp] methyl ester + NADPH + H+ <=> 3-Hydroxypimeloyl-[acp] methyl ester + NADP+ (R10120, EC 1.1.1.100). Catalysed by 3-oxoacyl-[acyl-carrier protein] reductase: RW095_02200, RW095_02625, RW095_04360, RW095_04855, RW095_15750, RW095_17060, RW095_20170, RW095_23115, fabG, RW095_26370, RW095_28645, RW095_29495, RW095_29970, RW095_30570, RW095_39865, RW095_40665.
(8) 3-Hydroxypimeloyl-[acp] methyl ester <=> Enoylpimeloyl-[acp] methyl ester. 3-Hydroxypimeloyl-[acp] methyl ester <=> Enoylpimeloyl-[acp] methyl ester + H2O (R10121, EC 4.2.1.59). Catalysed by 3-hydroxyacyl-[acyl-carrier-protein] dehydratase: fabZ.
(9) Enoylpimeloyl-[acp] methyl ester <=> Pimeloyl-[acyl-carrier protein] methyl ester. Enoylpimeloyl-[acp] methyl ester + NADPH + H+ <=> Pimeloyl-[acyl-carrier protein] methyl ester + NADP+ (R10122, EC 1.3.1.10). Catalysed by enoyl-[acyl-carrier protein] reductase I: fabI.
(10) Pimeloyl-[acyl-carrier protein] methyl ester <=> Pimeloyl-[acyl-carrier protein]. Reaction R09725. No gene is listed for this step.

## Reaction sequence 76 (genes listed for only part of it)
(1) GTP <=> 2,5-Diamino-6-(5-phospho-D-ribosylamino)pyrimidin-4(3H)-one. GTP + 4 H2O <=> Formate + 2,5-Diamino-6-(5-phospho-D-ribosylamino)pyrimidin-4(3H)-one + 2 Orthophosphate (R00425, EC 3.5.4.25). Catalysed by GTP cyclohydrolase II: ribA (RW095_08865); 3,4-dihydroxy 2-butanone 4-phosphate synthase / GTP cyclohydrolase II: ribBA (RW095_31050).
(2) 2,5-Diamino-6-(5-phospho-D-ribosylamino)pyrimidin-4(3H)-one <=> 5-Amino-6-(5'-phosphoribosylamino)uracil. 2,5-Diamino-6-(5-phospho-D-ribosylamino)pyrimidin-4(3H)-one + H2O <=> 5-Amino-6-(5'-phosphoribosylamino)uracil + Ammonia (R03459, EC 3.5.4.26). Catalysed by diaminohydroxyphosphoribosylaminopyrimidine deaminase / 5-amino-6-(5-phosphoribosylamino)uracil reductase: ribD (RW095_22855).
(3) 5-Amino-6-(5'-phosphoribosylamino)uracil <=> 5-Amino-6-(5'-phospho-D-ribitylamino)uracil. 5-Amino-6-(5'-phospho-D-ribitylamino)uracil + NADP+ <=> 5-Amino-6-(5'-phosphoribosylamino)uracil + NADPH + H+ (R03458, EC 1.1.1.193). Catalysed by diaminohydroxyphosphoribosylaminopyrimidine deaminase / 5-amino-6-(5-phosphoribosylamino)uracil reductase: ribD.
(4) 5-Amino-6-(5'-phospho-D-ribitylamino)uracil <=> 5-Amino-6-(1-D-ribitylamino)uracil. Reaction R07280. No gene is listed for this step.
(5) New starting compound: D-Ribulose 5-phosphate <=> L-3,4-Dihydroxybutan-2-one 4-phosphate. D-Ribulose 5-phosphate <=> L-3,4-Dihydroxybutan-2-one 4-phosphate + Formate (R07281, EC 4.1.99.12). Catalysed by 3,4-dihydroxy 2-butanone 4-phosphate synthase: ribB (RW095_32265); 3,4-dihydroxy 2-butanone 4-phosphate synthase / GTP cyclohydrolase II: ribBA.
(6) 5-Amino-6-(1-D-ribitylamino)uracil + L-3,4-Dihydroxybutan-2-one 4-phosphate <=> 6,7-Dimethyl-8-(D-ribityl)lumazine. 5-Amino-6-(1-D-ribitylamino)uracil + L-3,4-Dihydroxybutan-2-one 4-phosphate <=> 6,7-Dimethyl-8-(D-ribityl)lumazine + 2 H2O + Orthophosphate (R04457, EC 2.5.1.78). Catalysed by 6,7-dimethyl-8-ribityllumazine synthase: ribH (RW095_31055).
(7) 6,7-Dimethyl-8-(D-ribityl)lumazine <=> Riboflavin. 2 6,7-Dimethyl-8-(D-ribityl)lumazine <=> Riboflavin + 5-Amino-6-(1-D-ribitylamino)uracil (R00066, EC 2.5.1.9). Catalysed by riboflavin synthase: RW095_22850.
(8) Riboflavin <=> FMN. ATP + Riboflavin <=> ADP + FMN (R00549, EC 2.7.1.26). Catalysed by riboflavin kinase / FMN adenylyltransferase: RW095_31350.
(9) FMN <=> FAD. ATP + FMN <=> Diphosphate + FAD (R00161, EC 2.7.7.2). Catalysed by riboflavin kinase / FMN adenylyltransferase: RW095_31350.

## Reaction sequence 77 (genes listed for only part of it)
(1) L-Aspartate <=> 4-Phospho-L-aspartate. Reaction R00480 (RW095_25635), as in step 1 of reaction sequence 10.
(2) 4-Phospho-L-aspartate <=> L-Aspartate 4-semialdehyde. Reaction R02291 (asd), as in step 2 of reaction sequence 10.
(3) L-Aspartate 4-semialdehyde <=> L-Homoserine. Reaction R01773 (RW095_27230), as in step 3 of reaction sequence 28. Alternatively: Reaction R01775 (RW095_27230), as in step 3 of reaction sequence 28.
(4) L-Homoserine <=> O-Succinyl-L-homoserine. Succinyl-CoA + L-Homoserine <=> CoA + O-Succinyl-L-homoserine (R01777, EC 2.3.1.46). Catalysed by homoserine O-acetyltransferase/O-succinyltransferase: RW095_03975, RW095_08050, RW095_35535.
(5) O-Succinyl-L-homoserine <=> L-Cystathionine. Reaction R03260. No gene is listed for this step.
(6) From the product of step 3: L-Homoserine <=> O-Phospho-L-homoserine. Reaction R01771 (RW095_16340), as in step 4 of reaction sequence 28.
(7) O-Phospho-L-homoserine <=> L-Cystathionine. Reaction R13363. No gene is listed for this step.
(8) L-Cystathionine <=> L-Homocysteine. L-Cystathionine + H2O <=> L-Homocysteine + Ammonia + Pyruvate (R01286, EC 4.4.1.13). Catalysed by cysteine-S-conjugate beta-lyase: RW095_27455.
(9) L-Homocysteine <=> L-Methionine. 5-Methyltetrahydrofolate + L-Homocysteine <=> Tetrahydrofolate + L-Methionine (R00946, EC 2.1.1.13). Catalysed by 5-methyltetrahydrofolate--homocysteine methyltransferase: metH (RW095_36230), RW095_36235.

## Reaction sequence 78 (genes listed for only part of it)
(1) D-Glyceraldehyde 3-phosphate + Pyruvate <=> 1-Deoxy-D-xylulose 5-phosphate. Pyruvate + D-Glyceraldehyde 3-phosphate <=> 1-Deoxy-D-xylulose 5-phosphate + CO2 (R05636, EC 2.2.1.7). Catalysed by 1-deoxy-D-xylulose-5-phosphate synthase: dxs (RW095_16410).
(2) 1-Deoxy-D-xylulose 5-phosphate <=> 2-C-Methyl-D-erythritol 4-phosphate. 2-C-Methyl-D-erythritol 4-phosphate + NADP+ <=> 1-Deoxy-D-xylulose 5-phosphate + NADPH + H+ (R05688, EC 1.1.1.267). Catalysed by 1-deoxy-D-xylulose-5-phosphate reductoisomerase: RW095_25955.
(3) 2-C-Methyl-D-erythritol 4-phosphate <=> 4-(Cytidine 5'-diphospho)-2-C-methyl-D-erythritol. 2-C-Methyl-D-erythritol 4-phosphate + CTP <=> 4-(Cytidine 5'-diphospho)-2-C-methyl-D-erythritol + Diphosphate (R05633, EC 2.7.7.60). Catalysed by 2-C-methyl-D-erythritol 4-phosphate cytidylyltransferase: ispD (RW095_27570).
(4) 4-(Cytidine 5'-diphospho)-2-C-methyl-D-erythritol <=> 2-Phospho-4-(cytidine 5'-diphospho)-2-C-methyl-D-erythritol. 4-(Cytidine 5'-diphospho)-2-C-methyl-D-erythritol + ATP <=> 2-Phospho-4-(cytidine 5'-diphospho)-2-C-methyl-D-erythritol + ADP (R05634, EC 2.7.1.148). Catalysed by 4-diphosphocytidyl-2-C-methyl-D-erythritol kinase: ispE (RW095_36890).
(5) 2-Phospho-4-(cytidine 5'-diphospho)-2-C-methyl-D-erythritol <=> 2-C-Methyl-D-erythritol 2,4-cyclodiphosphate. 2-Phospho-4-(cytidine 5'-diphospho)-2-C-methyl-D-erythritol <=> 2-C-Methyl-D-erythritol 2,4-cyclodiphosphate + CMP (R05637, EC 4.6.1.12). Catalysed by 2-C-methyl-D-erythritol 2,4-cyclodiphosphate synthase: ispF (RW095_27575).
(6) 2-C-Methyl-D-erythritol 2,4-cyclodiphosphate <=> 1-Hydroxy-2-methyl-2-butenyl 4-diphosphate. 2-C-Methyl-D-erythritol 2,4-cyclodiphosphate + 2 Reduced ferredoxin <=> 1-Hydroxy-2-methyl-2-butenyl 4-diphosphate + H2O + 2 Oxidized ferredoxin (R08689, EC 1.17.7.1). Catalysed by (E)-4-hydroxy-3-methylbut-2-enyl-diphosphate synthase: ispG (RW095_25455). Alternatively: 1-Hydroxy-2-methyl-2-butenyl 4-diphosphate + H2O + Oxidized flavodoxin <=> 2-C-Methyl-D-erythritol 2,4-cyclodiphosphate + Reduced flavodoxin (R10859, EC 1.17.7.3). Catalysed by (E)-4-hydroxy-3-methylbut-2-enyl-diphosphate synthase: ispG.
(7) 1-Hydroxy-2-methyl-2-butenyl 4-diphosphate <=> Isopentenyl diphosphate. 1-Hydroxy-2-methyl-2-butenyl 4-diphosphate + 2 Reduced ferredoxin + 2 H+ <=> Isopentenyl diphosphate + 2 Oxidized ferredoxin + H2O (R05884, EC 1.17.7.4). Catalysed by 4-hydroxy-3-methylbut-2-en-1-yl diphosphate reductase: ispH (RW095_15050), ispH (RW095_31290).
(8) Isopentenyl diphosphate <=> Dimethylallyl diphosphate. Reaction R01123. No gene is listed for this step.

## Reaction sequence 79 (genes listed for only part of it)
(1) L-Methionine <=> S-Adenosyl-L-methionine. Orthophosphate + Diphosphate + S-Adenosyl-L-methionine <=> ATP + L-Methionine + H2O (R00177, EC 2.5.1.6). Catalysed by S-adenosylmethionine synthetase: metK (RW095_35620).
(2) S-Adenosyl-L-methionine <=> S-Adenosylmethioninamine. Reaction R00178. No gene is listed for this step.
(3) S-Adenosylmethioninamine <=> 5'-Methylthioadenosine. S-Adenosylmethioninamine + Putrescine <=> 5'-Methylthioadenosine + Spermidine (R01920, EC 2.5.1.16). Catalysed by spermidine synthase: speE (RW095_32595).
(4) 5'-Methylthioadenosine <=> 5-Methylthio-D-ribose. 5'-Methylthioadenosine + H2O <=> Adenine + 5-Methylthio-D-ribose (R01401, EC 3.2.2.9). Catalysed by adenosylhomocysteine nucleosidase: RW095_24340.
(5) 5-Methylthio-D-ribose <=> S-Methyl-5-thio-D-ribose 1-phosphate. ATP + 5-Methylthio-D-ribose <=> ADP + S-Methyl-5-thio-D-ribose 1-phosphate (R04143, EC 2.7.1.100). Catalysed by 5-methylthioribose kinase: mtnK (RW095_21815).
  Alternative to steps 4-5: 5'-Methylthioadenosine <=> S-Methyl-5-thio-D-ribose 1-phosphate. 5'-Methylthioadenosine + Orthophosphate <=> Adenine + S-Methyl-5-thio-D-ribose 1-phosphate (R01402, EC 2.4.2.28). Catalysed by purine-nucleoside/S-methyl-5'-thioadenosine phosphorylase / adenosine deaminase: pgeF.
(6) S-Methyl-5-thio-D-ribose 1-phosphate <=> S-Methyl-5-thio-D-ribulose 1-phosphate (R04420, EC 5.3.1.23). Catalysed by methylthioribose-1-phosphate isomerase: mtnA (RW095_21820).
(7) S-Methyl-5-thio-D-ribulose 1-phosphate <=> 2,3-Diketo-5-methylthiopentyl-1-phosphate. Reaction R07392. No gene is listed for this step.
(8) 2,3-Diketo-5-methylthiopentyl-1-phosphate <=> 2-Hydroxy-3-keto-5-methylthiopentenyl-1-phosphate. Reaction R07393. No gene is listed for this step.
(9) 2-Hydroxy-3-keto-5-methylthiopentenyl-1-phosphate <=> 1,2-Dihydroxy-5-(methylthio)pent-1-en-3-one. Reaction R07394. No gene is listed for this step.
(10) 1,2-Dihydroxy-5-(methylthio)pent-1-en-3-one <=> 4-Methylthio-2-oxobutanoic acid. Reaction R07364. No gene is listed for this step.
(11) 4-Methylthio-2-oxobutanoic acid <=> L-Methionine. 4-Methylthio-2-oxobutanoic acid + L-Glutamate <=> L-Methionine + 2-Oxoglutarate (R07396, EC 2.6.1.57). Catalysed by aromatic-amino-acid transaminase: RW095_21015, RW095_30920.

## Reaction sequence 80 (genes listed for only part of it)
(1) Phenylacetic acid <=> Phenylacetyl-CoA. ATP + Phenylacetic acid + CoA <=> AMP + Diphosphate + Phenylacetyl-CoA (R02539, EC 6.2.1.30). Catalysed by phenylacetate-CoA ligase: paaK (RW095_33100).
(2) Phenylacetyl-CoA <=> 2-(1,2-Epoxy-1,2-dihydrophenyl)acetyl-CoA. Phenylacetyl-CoA + Oxygen + NADPH + H+ <=> 2-(1,2-Epoxy-1,2-dihydrophenyl)acetyl-CoA + H2O + NADP+ (R09838, EC 1.14.13.149). Catalysed by ring-1,2-phenylacetyl-CoA epoxidase subunit PaaA: paaA (RW095_33980); ring-1,2-phenylacetyl-CoA epoxidase subunit PaaB: paaB (RW095_33985); ring-1,2-phenylacetyl-CoA epoxidase subunit PaaC: paaC (RW095_33990); ring-1,2-phenylacetyl-CoA epoxidase subunit PaaD: paaD (RW095_33995); ring-1,2-phenylacetyl-CoA epoxidase subunit PaaE: paaE (RW095_34000).
(3) 2-(1,2-Epoxy-1,2-dihydrophenyl)acetyl-CoA <=> 2-Oxepin-2(3H)-ylideneacetyl-CoA (R09837, EC 5.3.3.18). Catalysed by 2-(1,2-epoxy-1,2-dihydrophenyl)acetyl-CoA isomerase: RW095_00920, RW095_22445, paaG (RW095_33090).
(4) 2-Oxepin-2(3H)-ylideneacetyl-CoA <=> 3-Oxo-5,6-dehydrosuberyl-CoA semialdehyde. Reaction R09836. No gene is listed for this step.
(5) 3-Oxo-5,6-dehydrosuberyl-CoA semialdehyde <=> 3-Oxo-5,6-dehydrosuberyl-CoA. Reaction R09820. No gene is listed for this step.
(6) 3-Oxo-5,6-dehydrosuberyl-CoA <=> 5-Carboxy-2-pentenoyl-CoA. 3-Oxo-5,6-dehydrosuberyl-CoA + CoA <=> 5-Carboxy-2-pentenoyl-CoA + Acetyl-CoA (R09839, EC 2.3.1.223). Catalysed by 2-(1,2-epoxy-1,2-dihydrophenyl)acetyl-CoA isomerase: RW095_00920, RW095_22445, paaG.
(7) 5-Carboxy-2-pentenoyl-CoA <=> (3S)-3-Hydroxyadipyl-CoA. 5-Carboxy-2-pentenoyl-CoA + H2O <=> (3S)-3-Hydroxyadipyl-CoA (R06942, EC 4.2.1.17). Catalysed by enoyl-CoA hydratase: RW095_33075.
(8) (3S)-3-Hydroxyadipyl-CoA <=> 3-Oxoadipyl-CoA. (3S)-3-Hydroxyadipyl-CoA + NAD+ <=> 3-Oxoadipyl-CoA + NADH + H+ (R06941, EC 1.1.1.157). Catalysed by 3-hydroxybutyryl-CoA dehydrogenase: RW095_00770, RW095_00860, RW095_15570, RW095_41020.
(9) 3-Oxoadipyl-CoA <=> Succinyl-CoA. Succinyl-CoA + Acetyl-CoA <=> CoA + 3-Oxoadipyl-CoA (R00829, EC 2.3.1.16). Catalysed by acetyl-CoA acyltransferase: RW095_37255.

## Reaction sequence 81 (genes listed for only part of it)
(1) L-Tryptophan <=> L-Formylkynurenine. L-Tryptophan + Oxygen <=> L-Formylkynurenine (R00678, EC 1.13.11.11). Catalysed by tryptophan 2,3-dioxygenase: kynA (RW095_31730).
(2) L-Formylkynurenine <=> L-Kynurenine. L-Formylkynurenine + H2O <=> Formate + L-Kynurenine (R01959, EC 3.5.1.9). Catalysed by arylformamidase: kynB (RW095_31720).
(3) L-Kynurenine <=> 3-Hydroxy-L-kynurenine. Reaction R01960. No gene is listed for this step.
(4) 3-Hydroxy-L-kynurenine <=> 3-Hydroxyanthranilate. 3-Hydroxy-L-kynurenine + H2O <=> 3-Hydroxyanthranilate + L-Alanine (R02668, EC 3.7.1.3). Catalysed by kynureninase: kynU (RW095_31725).
(5) 3-Hydroxyanthranilate <=> 2-Amino-3-carboxymuconate semialdehyde. Reaction R02665. No gene is listed for this step.
(6) 2-Amino-3-carboxymuconate semialdehyde <=> Quinolinate. Quinolinate + H2O <=> 2-Amino-3-carboxymuconate semialdehyde (R04293). Non-enzymatic.
(7) Quinolinate <=> Nicotinate D-ribonucleotide. Reaction R03348 (nadC), as in step 3 of reaction sequence 27.
(8) Nicotinate D-ribonucleotide <=> Deamino-NAD+. Reaction R03005 (RW095_40640), as in step 4 of reaction sequence 27.
(9) Deamino-NAD+ <=> NAD+. Reaction R00189 (nadE), as in step 5 of reaction sequence 27. Alternatively: Reaction R00257 (RW095_10550, RW095_39895), as in step 5 of reaction sequence 27.

## Reaction sequence 82
(1) L-Glutamine <=> Carbamoyl phosphate. 2 ATP + L-Glutamine + HCO3- + H2O <=> 2 ADP + Orthophosphate + L-Glutamate + Carbamoyl phosphate (R00575, EC 6.3.5.5). Catalysed by carbamoyl-phosphate synthase large subunit: carB (RW095_24020); carbamoyl-phosphate synthase small subunit: carA (RW095_24015).
(2) Carbamoyl phosphate <=> N-Carbamoyl-L-aspartate. Carbamoyl phosphate + L-Aspartate <=> Orthophosphate + N-Carbamoyl-L-aspartate (R01397, EC 2.1.3.2). Catalysed by aspartate carbamoyltransferase catalytic subunit: RW095_18000, RW095_38750.
(3) N-Carbamoyl-L-aspartate <=> (S)-Dihydroorotate. (S)-Dihydroorotate + H2O <=> N-Carbamoyl-L-aspartate (R01993, EC 3.5.2.3). Catalysed by dihydroorotase: pyrC (RW095_32430), RW095_38755.
(4) (S)-Dihydroorotate <=> Orotate. (S)-Dihydroorotate + Quinone <=> Orotate + Hydroquinone (R01868, EC 1.3.5.2). Catalysed by dihydroorotate dehydrogenase: RW095_26550.
(5) Orotate + 5-Phospho-alpha-D-ribose 1-diphosphate <=> Orotidine 5'-phosphate. Orotidine 5'-phosphate + Diphosphate <=> Orotate + 5-Phospho-alpha-D-ribose 1-diphosphate (R01870, EC 2.4.2.10). Catalysed by orotate phosphoribosyltransferase: RW095_34050.
(6) Orotidine 5'-phosphate <=> UMP. Orotidine 5'-phosphate <=> UMP + CO2 (R00965, EC 4.1.1.23). Catalysed by orotidine-5'-phosphate decarboxylase: pyrF (RW095_32645).

## Reaction sequence 83 (genes listed for only part of it)
(1) L-Leucine <=> 4-Methyl-2-oxopentanoate. L-Leucine + 2-Oxoglutarate <=> 4-Methyl-2-oxopentanoate + L-Glutamate (R01090, EC 2.6.1.42). Catalysed by branched-chain amino acid aminotransferase: RW095_32060.
(2) 4-Methyl-2-oxopentanoate + Enzyme N6-(lipoyl)lysine => [Dihydrolipoyllysine-residue (2-methylpropanoyl)transferase] S-(3-methylbutanoyl)dihydrolipoyllysine. Reaction R07601 then R07602. No gene is listed for this step.
(3) [Dihydrolipoyllysine-residue (2-methylpropanoyl)transferase] S-(3-methylbutanoyl)dihydrolipoyllysine <=> 3-Methylbutanoyl-CoA + Enzyme N6-(dihydrolipoyl)lysine. Reaction R04097. No gene is listed for this step.
(4) Enzyme N6-(dihydrolipoyl)lysine <=> Enzyme N6-(lipoyl)lysine. Reaction R07618 (lpdA), as in step 6 of reaction sequence 4.
(5) From the product of step 3: 3-Methylbutanoyl-CoA <=> 3-Methylcrotonyl-CoA. 3-Methylbutanoyl-CoA + FAD <=> 3-Methylcrotonyl-CoA + FADH2 (R04095, EC 1.3.8.4, 1.3.8.7). Catalysed by acyl-CoA dehydrogenase: RW095_13590, RW095_19905, RW095_26465, RW095_41000; isovaleryl-CoA dehydrogenase: RW095_18565.
(6) 3-Methylcrotonyl-CoA <=> 3-Methylglutaconyl-CoA. ATP + 3-Methylcrotonyl-CoA + HCO3- <=> ADP + Orthophosphate + 3-Methylglutaconyl-CoA (R04138, EC 6.4.1.4). Catalysed by 3-methylcrotonyl-CoA carboxylase alpha subunit: RW095_18580; 3-methylcrotonyl-CoA carboxylase beta subunit: RW095_18570.
(7) 3-Methylglutaconyl-CoA <=> (S)-3-Hydroxy-3-methylglutaryl-CoA. (S)-3-Hydroxy-3-methylglutaryl-CoA <=> 3-Methylglutaconyl-CoA + H2O (R02085, EC 4.2.1.18). Catalysed by methylglutaconyl-CoA hydratase: RW095_18575.
(8) (S)-3-Hydroxy-3-methylglutaryl-CoA <=> Acetoacetate. (S)-3-Hydroxy-3-methylglutaryl-CoA <=> Acetyl-CoA + Acetoacetate (R01360, EC 4.1.3.4). Catalysed by hydroxymethylglutaryl-CoA lyase: RW095_10320, RW095_15280, RW095_36095, RW095_37950.

## Reaction sequence 84 (genes listed for only part of it)
(1) Sulfur-carrier protein <=> Adenylyl-[sulfur-carrier protein]. Reaction R07459. No gene is listed for this step.
(2) Adenylyl-[sulfur-carrier protein] <=> Thiocarboxy-[sulfur-carrier protein]. Reaction R07461. No gene is listed for this step.
(3) New starting compound: Glycine <=> Iminoglycine. Glycine + Oxygen <=> Iminoglycine + Hydrogen peroxide (R07463, EC 1.4.3.19). Catalysed by glycine oxidase: RW095_33515.
(4) 1-Deoxy-D-xylulose 5-phosphate + Iminoglycine + Thiocarboxy-[sulfur-carrier protein] <=> 2-[(2R,5Z)-2-Carboxy-4-methylthiazol-5(2H)-ylidene]ethyl phosphate. 1-Deoxy-D-xylulose 5-phosphate + Iminoglycine + Thiocarboxy-[sulfur-carrier protein] <=> 2-[(2R,5Z)-2-Carboxy-4-methylthiazol-5(2H)-ylidene]ethyl phosphate + Sulfur-carrier protein + 2 H2O (R10247, EC 2.8.1.10). Catalysed by thiazole synthase: RW095_33505.
(5) 2-[(2R,5Z)-2-Carboxy-4-methylthiazol-5(2H)-ylidene]ethyl phosphate <=> 2-(2-Carboxy-4-methylthiazol-5-yl)ethyl phosphate. Reaction R09977. No gene is listed for this step.
(6) New starting compound: Aminoimidazole ribotide <=> 4-Amino-2-methyl-5-(phosphooxymethyl)pyrimidine. Aminoimidazole ribotide + S-Adenosyl-L-methionine <=> 4-Amino-2-methyl-5-(phosphooxymethyl)pyrimidine + 5'-Deoxyadenosine + L-Methionine + Formate + CO (R03472, EC 4.1.99.17). Catalysed by phosphomethylpyrimidine synthase: thiC (RW095_24855).
(7) 4-Amino-2-methyl-5-(phosphooxymethyl)pyrimidine <=> 4-Amino-5-hydroxymethyl-2-methylpyrimidine diphosphate. ATP + 4-Amino-2-methyl-5-(phosphooxymethyl)pyrimidine <=> ADP + 4-Amino-5-hydroxymethyl-2-methylpyrimidine diphosphate (R04509, EC 2.7.4.7). Catalysed by hydroxymethylpyrimidine/phosphomethylpyrimidine kinase: thiD (RW095_25815), RW095_38720.
(8) 4-Amino-5-hydroxymethyl-2-methylpyrimidine diphosphate + 2-(2-Carboxy-4-methylthiazol-5-yl)ethyl phosphate <=> Thiamin monophosphate. 4-Amino-5-hydroxymethyl-2-methylpyrimidine diphosphate + 2-(2-Carboxy-4-methylthiazol-5-yl)ethyl phosphate <=> Thiamin monophosphate + Diphosphate + CO2 (R10712, EC 2.5.1.3). Catalysed by thiamine-phosphate pyrophosphorylase: thiE (RW095_33500).
(9) Thiamin monophosphate <=> Thiamin diphosphate. ATP + Thiamin monophosphate <=> ADP + Thiamin diphosphate (R00617, EC 2.7.4.16). Catalysed by thiamine-monophosphate kinase: thiL (RW095_32625).

## Reaction sequence 85 (genes listed for only part of it)
(1) D-Erythrose 4-phosphate <=> 4-Phospho-D-erythronate. Reaction R01825. No gene is listed for this step.
(2) 4-Phospho-D-erythronate <=> 2-Oxo-3-hydroxy-4-phosphobutanoate. Reaction R04210. No gene is listed for this step.
(3) 2-Oxo-3-hydroxy-4-phosphobutanoate <=> O-Phospho-4-hydroxy-L-threonine. O-Phospho-4-hydroxy-L-threonine + 2-Oxoglutarate <=> 2-Oxo-3-hydroxy-4-phosphobutanoate + L-Glutamate (R05085, EC 2.6.1.52). Catalysed by phosphoserine aminotransferase: serC.
(4) O-Phospho-4-hydroxy-L-threonine <=> 2-Amino-3-oxo-4-phosphonooxybutyrate. O-Phospho-4-hydroxy-L-threonine + NAD+ <=> 2-Amino-3-oxo-4-phosphonooxybutyrate + NADH + H+ (R05681, EC 1.1.1.262). Catalysed by 4-hydroxythreonine-4-phosphate dehydrogenase: pdxA (RW095_37315).
(5) 2-Amino-3-oxo-4-phosphonooxybutyrate <=> 3-Amino-2-oxopropyl phosphate. 2-Amino-3-oxo-4-phosphonooxybutyrate <=> 3-Amino-2-oxopropyl phosphate + CO2 (R07406, EC 1.1.1.262). Catalysed by 4-hydroxythreonine-4-phosphate dehydrogenase: pdxA.
(6) 3-Amino-2-oxopropyl phosphate <=> Pyridoxine phosphate. 3-Amino-2-oxopropyl phosphate + 1-Deoxy-D-xylulose 5-phosphate <=> Pyridoxine phosphate + Orthophosphate + 2 H2O (R05838, EC 2.6.99.2). Catalysed by pyridoxine 5-phosphate synthase: pdxJ (RW095_23855).
(7) Pyridoxine phosphate <=> Pyridoxal phosphate. Pyridoxine phosphate + Oxygen <=> Hydrogen peroxide + Pyridoxal phosphate (R00278, EC 1.4.3.5). Catalysed by pyridoxamine 5'-phosphate oxidase: pdxH (RW095_31690).

## Reaction sequence 86 (genes listed for only part of it)
(1) D-Glucuronate <=> D-Fructuronate. Reaction R01482. No gene is listed for this step.
(2) D-Fructuronate <=> D-Mannonate. D-Mannonate + NAD+ <=> D-Fructuronate + NADH + H+ (R02454, EC 1.1.1.57). Catalysed by fructuronate reductase: RW095_22060.

The pathway described above: Metabolic pathways - Paraburkholderia kirstenboschensis
KEGG pathway pkf01100
